Glycine and Serine Metabolism in an organism or community that the file does not name
Subsystem of E. coli iJR904 (bioasp/meneco-pp), a genome-scale metabolic model of an organism or community that the file does not name. It holds 5 reactions.
The model file names no subsystems; reactions are grouped by the subsystem or pathway that their identifiers have in BiGG, VMH, KEGG or MetaCyc, so a group may be only a fragment of its pathway.

1. Phosphoglycerate dehydrogenase, EC 1.1.1.95
   3-Phospho-D-glycerate + NAD+ -> H+ + 3-Phosphohydroxypyruvate + NADH  (cytosol)

2. Phosphoserine phosphatase (L-serine), EC 3.1.3.3
   H2O + pser-L -> ser-L + Phosphate  (cytosol)

3. L-serine deaminase, EC 4.3.1.15, 4.3.1.17, 4.3.1.19
   ser-L -> Pyruvate + Ammonium  (cytosol)

4. D-serine deaminase, EC 4.3.1.18
   ser-D -> Pyruvate + Ammonium  (cytosol)

5. L-threonine dehydrogenase, EC 1.1.1.103
   NAD+ + thr-L -> L-2-Amino-3-oxobutanoate + H+ + NADH  (cytosol)